AGORA2 Gracilibacter sp BRH c7a: Reactions with no subsystem
Organism: Gracilibacter sp BRH c7a
1 reaction.

reaction | equation | compartment | EC | gene rule | PMID
bio1 | 0.0079397 10-Formyltetrahydrofolate + 0.0079397 2-Demethylmenaquinone 8 + 0.0079397 5-Methyltetrahydrofolate + 0.0079397 acyl carrier protein + 0.0018061 Peptidoglycan polymer (n subunits) + 0.0079397 Adenosylcobalamin + 0.0018061 Anteisoheptadecanoyllipoteichoic acid (n=24), linked, unsubstituted + 0.0018061 Anteisoheptadecanoyllipoteichoic acid (n=24), linked, N-acetyl-D-glucosamine + 0.0018061 Anteisoheptadecanoyllipoteichoic acid (n=24), linked, D-alanine substituted + 0.0018061 Anteisoheptadecanoyllipoteichoic acid (n=24), linked, glucose substituted + 0.26756 L-alanine + 0.0079397 S-Adenosyl-L-methionine + 0.1934 L-arginine + 0.14833 L-asparagine + 0.14833 L-aspartate + 41.2914 ATP + 0.0079397 calcium(2+) + 0.0079397 Chloride + 0.0085871 cardiolipin (tetraoctadecanoyl, n-C18:0) + 0.0085871 cardiolipin (14-methyl-hexadecanoyl, anteiso-C17) + 0.0085871 cardiolipin (15-methyl-hexadecanoyl, iso-C17) + 0.0079397 CoA + 0.0079397 Co2+ + 0.026124 CTP + 0.0079397 Cu2+ + 0.056954 L-cysteine + 0.016256 dATP + 0.010621 dCTP + 0.010621 dGTP + DNA replication + 0.016256 dTTP + 0.0079397 FAD + 0.0079397 Fe2+ + 0.0079397 Fe3+ + 0.261 L-glutamine + 0.261 L-glutamate + 0.40933 Glycine + 0.0018061 glycerol teichoic acid (n=45), linked, unsubstituted + 0.0018061 glycerol teichoic acid (n=45), linked, D-ala substituted + 0.0018061 glycerol teichoic acid (n=45), linked, glucose substituted + 0.0079397 Reduced glutathione + 0.042403 GTP + 41.257 H+ + 0.081948 L-histidine + 0.0018061 Isoheptadecanoyllipoteichoic acid (n=24), linked, unsubstituted + 0.0018061 Isoheptadecanoyllipoteichoic acid (n=24), linked, N-acetyl-D-glucosamine + 0.0018061 Isoheptadecanoyllipoteichoic acid (n=24), linked, D-alanine substituted + 0.0018061 Isoheptadecanoyllipoteichoic acid (n=24), linked, glucose substituted + 0.27043 L-isoleucine + 0.0079397 potassium + 0.34746 L-leucine + 0.3237 L-lysine + 0.1135 L-methionine + 0.0079397 magnesium + 0.0079397 Mn2+ + 0.0079397 Menaquinone 8 + 0.0079397 NAD+ + 0.0079397 NADP+ + 0.0085871 phosphatidylethanolamine (dioctadecanoyl, n-C18:0) + 0.0085871 Phosphatidylethanolamine (14-methyl-hexadecanoyl, anteiso-C17) + 0.0085871 Phosphatidylethanolamine (15-methyl-hexadecanoyl, iso-C17) + 0.0085871 Phosphatidylglycerol (dioctadecanoyl, n-C18:0) + 0.0085871 Phosphatidylglycerol (14-methyl-hexadecanoyl, anteiso-C17) + 0.0085871 Phosphatidylglycerol (15-methyl-hexadecanoyl, iso-C17) + 0.17619 L-phenylalanine + 0.0079397 Protoheme + 0.16103 L-proline + Protein biosynthesis + 0.0079397 Putrescine + 0.0079397 Pyridoxal 5-phosphate + 0.0079397 Ubiquinone-8 + 0.0079397 Riboflavin + RNA transcription + 0.21675 L-serine + 0.0079397 Siroheme + 0.0079397 sulfate + 0.0079397 Spermidine + 0.0018061 Stearoyllipoteichoic acid (n=24), linked, unsubstituted + 0.0018061 Stearoyllipoteichoic acid (n=24), linked, N-acetyl-D-glucosamine + 0.0018061 Stearoyllipoteichoic acid (n=24), linked, D-alanine substituted + 0.0018061 Stearoyllipoteichoic acid (n=24), linked, glucose substituted + 0.0018061 minor teichoic acid (acetylgalactosamine glucose phosphate, n=30) + 0.001806 teichuronic acid (GlcA + GalNac, 45 repeating unit) + 0.0079397 5,6,7,8-Tetrahydrofolate + 0.0079397 Thiamine diphosphate + 0.18684 L-threonine + 0.054496 L-tryptophan + 0.11104 L-tyrosine + 0.0018061 Undecaprenyl diphosphate + 0.001806 UDP-D-glucuronate + 0.028225 UTP + 0.30772 L-valine + 0.0079397 Zinc → 0.0072242 Peptidoglycan polymer (n-1 subunits) + 41.257 ADP + 0.0079397 apoprotein + Produced biomass + 0.0079397 Cobinamide + 0.0079397 5,6-Dimethylbenzimidazole + 45.354 H2O + 41.2491 phosphate + 0.1849 Diphosphate | cytoplasm | - | - | -